# Metabolic pathways - Leifsonia sp. ZF2019 (part 2 of 3)
KEGG pathway leiz01100
Organism: Leifsonia sp. ZF2019 (Prokaryotes > Bacteria > Actinomycetota > Leifsonia)
Genes are placed on KEGG's reference pathway by orthology. The organism may not use every step.
Only part of this genome's gene assignments is listed here.

## Pentose phosphate pathway (Pentose phosphate cycle) (module M00004, partly present)
2. D-Glucono-1,5-lactone 6-phosphate <=> 6-Phospho-D-gluconate. D-Glucono-1,5-lactone 6-phosphate + H2O <=> 6-Phospho-D-gluconate (R02035, EC 3.1.1.31). Catalysed by 6-phosphogluconolactonase: pgl (IT072_11305).
3. 6-Phospho-D-gluconate <=> D-Ribulose 5-phosphate. 6-Phospho-D-gluconate + NADP+ <=> D-Ribulose 5-phosphate + CO2 + NADPH + H+ (R01528, EC 1.1.1.44). Catalysed by 6-phosphogluconate dehydrogenase: gnd (IT072_00015), gndA (IT072_14140). Alternatively: 6-Phospho-D-gluconate + NAD+ <=> D-Ribulose 5-phosphate + CO2 + NADH + H+ (R10221, EC 1.1.1.343). Catalysed by 6-phosphogluconate dehydrogenase: gnd, gndA.
4. D-Ribulose 5-phosphate <=> D-Xylulose 5-phosphate. Reaction R01529 (rpe), as in step 4 of module M00007.
5. From the product of step 3: D-Ribulose 5-phosphate <=> D-Ribose 5-phosphate. Reaction R01056 (IT072_09725), as in step 5 of module M00007.
6. D-Ribose 5-phosphate + D-Xylulose 5-phosphate <=> Sedoheptulose 7-phosphate + D-Glyceraldehyde 3-phosphate. Reaction R01641.
7. Sedoheptulose 7-phosphate + D-Glyceraldehyde 3-phosphate <=> D-Erythrose 4-phosphate + D-Fructose 6-phosphate. Reaction R08575 (tal), as in step 2 of module M00007.
8. D-Erythrose 4-phosphate + D-Xylulose 5-phosphate <=> D-Fructose 6-phosphate + D-Glyceraldehyde 3-phosphate. Reaction R01067.
9. D-Fructose 6-phosphate <=> alpha-D-Glucose 6-phosphate. Reaction R13199.
10. alpha-D-Glucose 6-phosphate <=> beta-D-Glucose 6-phosphate. Reaction R02739.

## Trehalose biosynthesis, D-glucose-1P => trehalose (module M00565, partly present)
1. D-Glucose 1-phosphate <=> ADP-glucose. ATP + D-Glucose 1-phosphate <=> Diphosphate + ADP-glucose (R00948, EC 2.7.7.27). Catalysed by glucose-1-phosphate adenylyltransferase: IT072_11205.
2. ADP-glucose <=> Amylose. Reaction R02421.
3. Amylose <=> Starch (R02110, EC 2.4.1.18). Catalysed by 1,4-alpha-glucan branching enzyme: glgB (IT072_09335).
4. Starch <=> Maltodextrin. Starch + n H2O <=> (n+1) Maltodextrin (R11261, EC 3.2.1.68). Catalysed by isoamylase: glgX (IT072_02185).
5. Maltodextrin <=> 1-alpha-D-[(1->4)-alpha-D-Glucosyl](n-1)-alpha-D-glucopyranoside (R01824, EC 5.4.99.15). Catalysed by (1->4)-alpha-D-glucan 1-alpha-D-glucosylmutase: treY (IT072_02195).
6. 1-alpha-D-[(1->4)-alpha-D-Glucosyl](n-1)-alpha-D-glucopyranoside <=> alpha,alpha-Trehalose. 1-alpha-D-[(1->4)-alpha-D-Glucosyl](n-1)-alpha-D-glucopyranoside + H2O <=> alpha,alpha-Trehalose + Maltodextrin (R11256, EC 3.2.1.141). Catalysed by maltooligosyltrehalose trehalohydrolase: treZ (IT072_02190).

## Ornithine-ammonia cycle (module M00978, partly present)
1. Ammonia <=> L-Glutamine. ATP + L-Glutamate + Ammonia <=> ADP + Orthophosphate + L-Glutamine (R00253, EC 6.3.1.2). Catalysed by glutamine synthetase: glnA (IT072_12130), glnA (IT072_12150).
2. L-Glutamine <=> Carbamoyl phosphate. 2 ATP + L-Glutamine + HCO3- + H2O <=> 2 ADP + Orthophosphate + L-Glutamate + Carbamoyl phosphate (R00575, EC 6.3.5.5). Catalysed by carbamoyl-phosphate synthase large subunit: carB (IT072_11620); carbamoyl-phosphate synthase small subunit: carA (IT072_11625).
3. Carbamoyl phosphate <=> L-Citrulline. Reaction R01398 (argF), as in step 1 of module M00844.
4. L-Citrulline <=> N-(L-Arginino)succinate. Reaction R01954 (argG), as in step 2 of module M00844.
5. N-(L-Arginino)succinate <=> L-Arginine. Reaction R01086 (argH), as in step 3 of module M00844.
6. L-Arginine <=> CO2 + Ammonia. Reaction R13308.

## Deoxyribonucleotide biosynthesis, ADP/GDP/CDP/UDP => dATP/dGTP/dCTP/dUTP (module M00053, partly present)
1. ADP <=> dADP. Reaction R02017.
2. dADP <=> dATP. ATP + dADP <=> ADP + dATP (R01137, EC 2.7.4.6). Catalysed by nucleoside-diphosphate kinase: ndk.
3. New starting compound: GDP <=> dGDP. Reaction R02019.
4. dGDP <=> dGTP. ATP + dGDP <=> ADP + dGTP (R01857, EC 2.7.4.6). Catalysed by nucleoside-diphosphate kinase: ndk.
5. New starting compound: CDP <=> dCDP. Reaction R02024.
6. dCDP <=> dCTP. ATP + dCDP <=> ADP + dCTP (R02326, EC 2.7.4.6). Catalysed by nucleoside-diphosphate kinase: ndk.
7. New starting compound: UDP <=> dUDP. Reaction R02018.
8. dUDP <=> dUTP. Reaction R02331 (ndk), as in step 2 of module M00938.

## Heme biosynthesis, animals and fungi, glycine => heme (module M00868, partly present)
1. Glycine <=> 5-Aminolevulinate. Reaction R00830.
2. 5-Aminolevulinate <=> Porphobilinogen. 2 5-Aminolevulinate <=> Porphobilinogen + 2 H2O (R00036, EC 4.2.1.24). Catalysed by porphobilinogen synthase: hemB (IT072_00770).
3. Porphobilinogen <=> Hydroxymethylbilane. 4 Porphobilinogen + H2O <=> Hydroxymethylbilane + 4 Ammonia (R00084, EC 2.5.1.61). Catalysed by hydroxymethylbilane synthase: hemC (IT072_00760).
4. Hydroxymethylbilane <=> Uroporphyrinogen III. Reaction R03165.
5. Uroporphyrinogen III <=> Coproporphyrinogen III. Uroporphyrinogen III <=> Coproporphyrinogen III + 4 CO2 (R03197, EC 4.1.1.37). Catalysed by uroporphyrinogen decarboxylase: hemE (IT072_00725).
6. Coproporphyrinogen III <=> Protoporphyrinogen IX. Reaction R03220.
7. Protoporphyrinogen IX <=> Protoporphyrin. Protoporphyrinogen IX + 3 Oxygen <=> Protoporphyrin + 3 Hydrogen peroxide (R03222, EC 1.3.3.4). Catalysed by protoporphyrinogen/coproporphyrinogen III oxidase: hemG (IT072_00730).
8. Protoporphyrin <=> Heme. Reaction R00310.

## Guanine ribonucleotide biosynthesis, IMP => GDP,GTP (module M00050, partly present)
1. IMP <=> Xanthosine 5'-phosphate. IMP + NAD+ + H2O <=> Xanthosine 5'-phosphate + NADH + H+ (R01130, EC 1.1.1.205). Catalysed by IMP dehydrogenase: guaB (IT072_15870).
2. Xanthosine 5'-phosphate <=> GMP. Reaction R01230 or R01231.
3. GMP <=> GDP. ATP + GMP <=> ADP + GDP (R00332, EC 2.7.4.8). Catalysed by guanylate kinase: gmk (IT072_11610).
4. GDP <=> GTP. ATP + GDP <=> ADP + GTP (R00330, EC 2.7.4.6). Catalysed by nucleoside-diphosphate kinase: ndk.

## NAD biosynthesis, aspartate => quinolinate => NAD (module M00115, partly present)
1. L-Aspartate <=> Iminoaspartate. L-Aspartate + Oxygen <=> Iminoaspartate + Hydrogen peroxide (R00481, EC 1.4.3.16). Catalysed by L-aspartate oxidase: nadB (IT072_13115).
2. Iminoaspartate <=> Quinolinate. Quinolinate + 2 H2O + Orthophosphate <=> Iminoaspartate + Glycerone phosphate (R04292, EC 2.5.1.72). Catalysed by quinolinate synthase: nadA (IT072_13110).
3. Quinolinate <=> Nicotinate D-ribonucleotide. Reaction R03348.
4. Nicotinate D-ribonucleotide <=> Deamino-NAD+. Reaction R03005.
5. Deamino-NAD+ <=> NAD+. ATP + Deamino-NAD+ + Ammonia <=> AMP + Diphosphate + NAD+ (R00189, EC 6.3.1.5). Catalysed by NAD+ synthase: nadE (IT072_09625).

## Serine biosynthesis, glycerate-3P => serine (module M00020, partly present)
1. 3-Phospho-D-glycerate <=> 3-Phosphonooxypyruvate. Reaction R01513.
2. 3-Phosphonooxypyruvate <=> O-Phospho-L-serine. O-Phospho-L-serine + 2-Oxoglutarate <=> 3-Phosphonooxypyruvate + L-Glutamate (R04173, EC 2.6.1.52). Catalysed by phosphoserine aminotransferase: IT072_14900.
3. O-Phospho-L-serine <=> L-Serine. O-Phospho-L-serine + H2O <=> L-Serine + Orthophosphate (R00582, EC 3.1.3.3). Catalysed by phosphoserine phosphatase: serB (IT072_11210).

## Methionine degradation (module M00035, partly present)
1. L-Methionine <=> S-Adenosyl-L-methionine. Reaction R00177.
2. S-Adenosyl-L-methionine <=> S-Adenosyl-L-homocysteine. S-Adenosyl-L-methionine + DNA cytosine <=> S-Adenosyl-L-homocysteine + 5-Methylcytosine in DNA (R04858, EC 2.1.1.37). Catalysed by DNA (cytosine-5)-methyltransferase 1: IT072_03785, IT072_13845.
3. S-Adenosyl-L-homocysteine <=> L-Homocysteine. Reaction R00192.
4. L-Serine + L-Homocysteine <=> L-Cystathionine. L-Serine + L-Homocysteine <=> L-Cystathionine + H2O (R01290, EC 4.2.1.22). Catalysed by cystathionine beta-synthase: IT072_14520.

## Further reactions
- Acetoacetyl-[acp] <=> (3R)-3-Hydroxybutanoyl-[acyl-carrier protein]. (3R)-3-Hydroxybutanoyl-[acyl-carrier protein] + NADP+ <=> Acetoacetyl-[acp] + NADPH + H+ (R04533, EC 1.1.1.100). Catalysed by 3-oxoacyl-[acyl-carrier protein] reductase: IT072_08800, fabG (IT072_11215), IT072_14475.
- 3-Oxohexanoyl-[acp] <=> (3R)-3-Hydroxyhexanoyl-[acyl-carrier protein]. (3R)-3-Hydroxyhexanoyl-[acyl-carrier protein] + NADP+ <=> 3-Oxohexanoyl-[acp] + NADPH + H+ (R04953, EC 1.1.1.100). Catalysed by 3-oxoacyl-[acyl-carrier protein] reductase: IT072_08800, fabG, IT072_14475.
- 3-Oxooctanoyl-[acp] <=> (3R)-3-Hydroxyoctanoyl-[acyl-carrier protein]. (3R)-3-Hydroxyoctanoyl-[acyl-carrier protein] + NADP+ <=> 3-Oxooctanoyl-[acp] + NADPH + H+ (R04536, EC 1.1.1.100). Catalysed by 3-oxoacyl-[acyl-carrier protein] reductase: IT072_08800, fabG, IT072_14475.
- 3-Oxodecanoyl-[acp] <=> (3R)-3-Hydroxydecanoyl-[acyl-carrier protein]. (3R)-3-Hydroxydecanoyl-[acyl-carrier protein] + NADP+ <=> 3-Oxodecanoyl-[acp] + NADPH (R04534, EC 1.1.1.100). Catalysed by 3-oxoacyl-[acyl-carrier protein] reductase: IT072_08800, fabG, IT072_14475.
- 3-Oxododecanoyl-[acp] <=> (3R)-3-Hydroxydodecanoyl-[acyl-carrier protein]. (3R)-3-Hydroxydodecanoyl-[acyl-carrier protein] + NADP+ <=> 3-Oxododecanoyl-[acp] + NADPH + H+ (R04964, EC 1.1.1.100). Catalysed by 3-oxoacyl-[acyl-carrier protein] reductase: IT072_08800, fabG, IT072_14475.
- 3-Oxotetradecanoyl-[acp] <=> (3R)-3-Hydroxytetradecanoyl-[acyl-carrier protein]. (3R)-3-Hydroxytetradecanoyl-[acyl-carrier protein] + NADP+ <=> 3-Oxotetradecanoyl-[acp] + NADPH + H+ (R04566, EC 1.1.1.100). Catalysed by 3-oxoacyl-[acyl-carrier protein] reductase: IT072_08800, fabG, IT072_14475.
- 3-Oxohexadecanoyl-[acp] <=> (3R)-3-Hydroxypalmitoyl-[acyl-carrier protein]. (3R)-3-Hydroxypalmitoyl-[acyl-carrier protein] + NADP+ <=> 3-Oxohexadecanoyl-[acp] + NADPH + H+ (R04543, EC 1.1.1.100). Catalysed by 3-oxoacyl-[acyl-carrier protein] reductase: IT072_08800, fabG, IT072_14475.
- 2-Oxoglutarate <=> L-Glutamate. L-Glutamate + NADP+ + H2O <=> 2-Oxoglutarate + Ammonia + NADPH + H+ (R00248, EC 1.4.1.13, 1.4.1.4). Catalysed by glutamate dehydrogenase (NADP+): gdhA (IT072_11115); glutamate synthase (NADPH) large chain: gltB (IT072_11515).
- Isopentenyl diphosphate <=> Dimethylallyl diphosphate (R01123, EC 5.3.3.2). Catalysed by isopentenyl-diphosphate Delta-isomerase: idi (IT072_18900).
- Phosphoenolpyruvate <=> Pyruvate. ATP + Pyruvate <=> ADP + Phosphoenolpyruvate (R00200, EC 2.7.1.40). Catalysed by pyruvate kinase: pyk (IT072_11505).
- (S)-2-Hydroxyglutarate <=> 2-Oxoglutarate. (S)-2-Hydroxyglutarate + Quinone <=> 2-Oxoglutarate + Hydroquinone (R12217, EC 1.1.5.13). Catalysed by (S)-2-hydroxyglutarate dehydrogenase: lhgO (IT072_17390).
- Isochorismate <=> 2-Succinyl-5-enolpyruvyl-6-hydroxy-3-cyclohexene-1-carboxylate. Isochorismate + 2-Oxoglutarate <=> 2-Succinyl-5-enolpyruvyl-6-hydroxy-3-cyclohexene-1-carboxylate + CO2 (R08165, EC 2.2.1.9). Catalysed by 2-succinyl-5-enolpyruvyl-6-hydroxy-3-cyclohexene-1-carboxylate synthase: menD (IT072_00975).
- D-Glycerate <=> 2-Phospho-D-glycerate. D-Glycerate + ATP <=> 2-Phospho-D-glycerate + ADP (R08572, EC 2.7.1.165). Catalysed by glycerate 2-kinase: IT072_04885.
- 3-Ketoglutaryl-[acp] methyl ester <=> 3-Hydroxyglutaryl-[acp] methyl ester. 3-Ketoglutaryl-[acp] methyl ester + NADPH + H+ <=> 3-Hydroxyglutaryl-[acp] methyl ester + NADP+ (R10116, EC 1.1.1.100). Catalysed by 3-oxoacyl-[acyl-carrier protein] reductase: IT072_08800, fabG, IT072_14475.
- 3-Ketopimeloyl-[acp] methyl ester <=> 3-Hydroxypimeloyl-[acp] methyl ester. 3-Ketopimeloyl-[acp] methyl ester + NADPH + H+ <=> 3-Hydroxypimeloyl-[acp] methyl ester + NADP+ (R10120, EC 1.1.1.100). Catalysed by 3-oxoacyl-[acyl-carrier protein] reductase: IT072_08800, fabG, IT072_14475.
- Guanosine <=> alpha-D-Ribose 1-phosphate. Guanosine + Orthophosphate <=> Guanine + alpha-D-Ribose 1-phosphate (R02147, EC 2.4.2.1). Catalysed by purine-nucleoside phosphorylase: IT072_05750.
- GTP <=> 2,5-Diamino-6-(5-phospho-D-ribosylamino)pyrimidin-4(3H)-one. GTP + 4 H2O <=> Formate + 2,5-Diamino-6-(5-phospho-D-ribosylamino)pyrimidin-4(3H)-one + 2 Orthophosphate (R00425, EC 3.5.4.25). Catalysed by 3,4-dihydroxy 2-butanone 4-phosphate synthase / GTP cyclohydrolase II: ribA (IT072_05570).
- 2,5-Diamino-6-(5-phospho-D-ribosylamino)pyrimidin-4(3H)-one <=> 5-Amino-6-(5'-phosphoribosylamino)uracil. 2,5-Diamino-6-(5-phospho-D-ribosylamino)pyrimidin-4(3H)-one + H2O <=> 5-Amino-6-(5'-phosphoribosylamino)uracil + Ammonia (R03459, EC 3.5.4.26). Catalysed by diaminohydroxyphosphoribosylaminopyrimidine deaminase / 5-amino-6-(5-phosphoribosylamino)uracil reductase: ribD (IT072_05580).
- 5-Amino-6-(5'-phosphoribosylamino)uracil <=> 5-Amino-6-(5'-phospho-D-ribitylamino)uracil. 5-Amino-6-(5'-phospho-D-ribitylamino)uracil + NADP+ <=> 5-Amino-6-(5'-phosphoribosylamino)uracil + NADPH + H+ (R03458, EC 1.1.1.193). Catalysed by diaminohydroxyphosphoribosylaminopyrimidine deaminase / 5-amino-6-(5-phosphoribosylamino)uracil reductase: ribD.
- D-Ribulose 5-phosphate <=> L-3,4-Dihydroxybutan-2-one 4-phosphate. D-Ribulose 5-phosphate <=> L-3,4-Dihydroxybutan-2-one 4-phosphate + Formate (R07281, EC 4.1.99.12). Catalysed by 3,4-dihydroxy 2-butanone 4-phosphate synthase / GTP cyclohydrolase II: ribA.
- 4-Amino-5-hydroxymethyl-2-methylpyrimidine diphosphate + 2-(2-Carboxy-4-methylthiazol-5-yl)ethyl phosphate <=> Thiamin monophosphate. 4-Amino-5-hydroxymethyl-2-methylpyrimidine diphosphate + 2-(2-Carboxy-4-methylthiazol-5-yl)ethyl phosphate <=> Thiamin monophosphate + Diphosphate + CO2 (R10712, EC 2.5.1.3). Catalysed by thiamine-phosphate pyrophosphorylase: thiE.
- Thiamin monophosphate <=> Thiamin diphosphate. ATP + Thiamin monophosphate <=> ADP + Thiamin diphosphate (R00617, EC 2.7.4.16). Catalysed by thiamine-monophosphate kinase: thiL (IT072_09035).
- meso-2,6-Diaminoheptanedioate <=> L-Lysine. meso-2,6-Diaminoheptanedioate <=> L-Lysine + CO2 (R00451, EC 4.1.1.20). Catalysed by diaminopimelate decarboxylase: lysA (IT072_01795), lysA (IT072_07390).
- 2,3,4,5-Tetrahydrodipicolinate <=> N-Succinyl-2-L-amino-6-oxoheptanedioate. Succinyl-CoA + 2,3,4,5-Tetrahydrodipicolinate + H2O <=> CoA + N-Succinyl-2-L-amino-6-oxoheptanedioate (R04365, EC 2.3.1.117). Catalysed by 2,3,4,5-tetrahydropyridine-2,6-dicarboxylate N-succinyltransferase: dapD (IT072_08015).
- L-Homoserine <=> O-Succinyl-L-homoserine. Succinyl-CoA + L-Homoserine <=> CoA + O-Succinyl-L-homoserine (R01777, EC 2.3.1.46). Catalysed by homoserine O-acetyltransferase/O-succinyltransferase: IT072_06295.
- O-Succinyl-L-homoserine <=> L-Cystathionine. O-Succinyl-L-homoserine + L-Cysteine <=> L-Cystathionine + Succinate (R03260, EC 2.5.1.48). Catalysed by cystathionine gamma-synthase: IT072_04675.
- L-Homocysteine <=> L-Methionine. 5-Methyltetrahydropteroyltri-L-glutamate + L-Homocysteine <=> Tetrahydropteroyltri-L-glutamate + L-Methionine (R04405, EC 2.1.1.14). Catalysed by 5-methyltetrahydropteroyltriglutamate--homocysteine methyltransferase: metE (IT072_12820).
- Phenylacetyl-CoA <=> 2-(1,2-Epoxy-1,2-dihydrophenyl)acetyl-CoA. Phenylacetyl-CoA + Oxygen + NADPH + H+ <=> 2-(1,2-Epoxy-1,2-dihydrophenyl)acetyl-CoA + H2O + NADP+ (R09838, EC 1.14.13.149). Catalysed by ring-1,2-phenylacetyl-CoA epoxidase subunit PaaA: paaA (IT072_15055); ring-1,2-phenylacetyl-CoA epoxidase subunit PaaB: paaB (IT072_15060); ring-1,2-phenylacetyl-CoA epoxidase subunit PaaC: paaC (IT072_15065); ring-1,2-phenylacetyl-CoA epoxidase subunit PaaD: paaJ (IT072_15070); ring-1,2-phenylacetyl-CoA epoxidase subunit PaaE: paaK (IT072_15075).
- 2-Oxepin-2(3H)-ylideneacetyl-CoA <=> 3-Oxo-5,6-dehydrosuberyl-CoA semialdehyde. 2-Oxepin-2(3H)-ylideneacetyl-CoA + H2O <=> 3-Oxo-5,6-dehydrosuberyl-CoA semialdehyde (R09836, EC 3.3.2.12). Catalysed by oxepin-CoA hydrolase / 3-oxo-5,6-dehydrosuberyl-CoA semialdehyde dehydrogenase: paaZ (IT072_15045).
- 3-Oxo-5,6-dehydrosuberyl-CoA semialdehyde <=> 3-Oxo-5,6-dehydrosuberyl-CoA. 3-Oxo-5,6-dehydrosuberyl-CoA semialdehyde + NADP+ + H2O <=> 3-Oxo-5,6-dehydrosuberyl-CoA + NADPH + H+ (R09820, EC 1.2.1.91). Catalysed by oxepin-CoA hydrolase / 3-oxo-5,6-dehydrosuberyl-CoA semialdehyde dehydrogenase: paaZ.
- Coproporphyrinogen III <=> Coproporphyrin III. Coproporphyrinogen III + 3 Oxygen <=> Coproporphyrin III + 3 Hydrogen peroxide (R04178, EC 1.3.3.15). Catalysed by protoporphyrinogen/coproporphyrinogen III oxidase: hemG.
- L-Tryptophan <=> L-Formylkynurenine. L-Tryptophan + Oxygen <=> L-Formylkynurenine (R00678, EC 1.13.11.11). Catalysed by tryptophan 2,3-dioxygenase: kynA (IT072_18185).
- 4-Methyl-2-oxopentanoate + Thiamin diphosphate <=> 3-Methyl-1-hydroxybutyl-ThPP + CO2 (R07601, EC 1.2.4.4). Catalysed by 2-oxoisovalerate dehydrogenase E1 component subunit beta: IT072_15015.
- 3-Methyl-1-hydroxybutyl-ThPP + Enzyme N6-(lipoyl)lysine <=> [Dihydrolipoyllysine-residue (2-methylpropanoyl)transferase] S-(3-methylbutanoyl)dihydrolipoyllysine + Thiamin diphosphate (R07602, EC 1.2.4.4). Catalysed by 2-oxoisovalerate dehydrogenase E1 component subunit beta: IT072_15015.
- [Dihydrolipoyllysine-residue (2-methylpropanoyl)transferase] S-(3-methylbutanoyl)dihydrolipoyllysine <=> 3-Methylbutanoyl-CoA + Enzyme N6-(dihydrolipoyl)lysine. 3-Methylbutanoyl-CoA + Enzyme N6-(dihydrolipoyl)lysine <=> CoA + [Dihydrolipoyllysine-residue (2-methylpropanoyl)transferase] S-(3-methylbutanoyl)dihydrolipoyllysine (R04097, EC 2.3.1.168). Catalysed by 2-oxoisovalerate dehydrogenase E2 component (dihydrolipoyl transacylase): IT072_08010.
- 3-Methylcrotonyl-CoA <=> 3-Methylglutaconyl-CoA. ATP + 3-Methylcrotonyl-CoA + HCO3- <=> ADP + Orthophosphate + 3-Methylglutaconyl-CoA (R04138, EC 6.4.1.4). Catalysed by 3-methylcrotonyl-CoA carboxylase alpha subunit: IT072_13000.
- D-Fructose 6-phosphate <=> D-Mannose 6-phosphate. D-Mannose 6-phosphate <=> D-Fructose 6-phosphate (R00772, EC 5.3.1.8). Catalysed by mannose-6-phosphate isomerase: manA (IT072_06005).
- 2-C-Methyl-D-erythritol 2,4-cyclodiphosphate <=> 1-Hydroxy-2-methyl-2-butenyl 4-diphosphate. 2-C-Methyl-D-erythritol 2,4-cyclodiphosphate + 2 Reduced ferredoxin <=> 1-Hydroxy-2-methyl-2-butenyl 4-diphosphate + H2O + 2 Oxidized ferredoxin (R08689, EC 1.17.7.1). Catalysed by (E)-4-hydroxy-3-methylbut-2-enyl-diphosphate synthase: ispG (IT072_10220).
- 2-C-Methyl-D-erythritol 2,4-cyclodiphosphate <=> 1-Hydroxy-2-methyl-2-butenyl 4-diphosphate. 1-Hydroxy-2-methyl-2-butenyl 4-diphosphate + H2O + Oxidized flavodoxin <=> 2-C-Methyl-D-erythritol 2,4-cyclodiphosphate + Reduced flavodoxin (R10859, EC 1.17.7.3). Catalysed by (E)-4-hydroxy-3-methylbut-2-enyl-diphosphate synthase: ispG.
- Indoleglycerol phosphate <=> Indole. Indoleglycerol phosphate <=> Indole + D-Glyceraldehyde 3-phosphate (R02340, EC 4.2.1.20). Catalysed by tryptophan synthase alpha chain: IT072_11525.
- Pantetheine 4'-phosphate <=> Dephospho-CoA. ATP + Pantetheine 4'-phosphate <=> Diphosphate + Dephospho-CoA (R03035, EC 2.7.7.3). Catalysed by pantetheine-phosphate adenylyltransferase: coaD (IT072_09055).
- Phosphoenolpyruvate + D-Erythrose 4-phosphate <=> 2-Dehydro-3-deoxy-D-arabino-heptonate 7-phosphate. Phosphoenolpyruvate + D-Erythrose 4-phosphate + H2O <=> 2-Dehydro-3-deoxy-D-arabino-heptonate 7-phosphate + Orthophosphate (R01826, EC 2.5.1.54). Catalysed by 3-deoxy-7-phosphoheptulonate synthase: IT072_12500.
- Shikimate 3-phosphate <=> 5-O-(1-Carboxyvinyl)-3-phosphoshikimate. Phosphoenolpyruvate + Shikimate 3-phosphate <=> Orthophosphate + 5-O-(1-Carboxyvinyl)-3-phosphoshikimate (R03460, EC 2.5.1.19). Catalysed by 3-phosphoshikimate 1-carboxyvinyltransferase: aroA (IT072_06190).
- 5-O-(1-Carboxyvinyl)-3-phosphoshikimate <=> Chorismate. 5-O-(1-Carboxyvinyl)-3-phosphoshikimate <=> Chorismate + Orthophosphate (R01714, EC 4.2.3.5). Catalysed by chorismate synthase: aroC (IT072_11680).
- Acetyl phosphate <=> Acetyl-CoA. Acetyl-CoA + Orthophosphate <=> CoA + Acetyl phosphate (R00230, EC 2.3.1.8). Catalysed by phosphate acetyltransferase: pta (IT072_05115).
- Acetate <=> Acetyl-CoA. ATP + Acetate + CoA <=> AMP + Diphosphate + Acetyl-CoA (R00235, EC 6.2.1.1). Catalysed by acetyl-CoA synthetase: acs (IT072_02175), acs (IT072_05240).
- 2-Oxo-3-hydroxy-4-phosphobutanoate <=> O-Phospho-4-hydroxy-L-threonine. O-Phospho-4-hydroxy-L-threonine + 2-Oxoglutarate <=> 2-Oxo-3-hydroxy-4-phosphobutanoate + L-Glutamate (R05085, EC 2.6.1.52). Catalysed by phosphoserine aminotransferase: IT072_14900.
- Inosine <=> Hypoxanthine. Inosine + Orthophosphate <=> Hypoxanthine + alpha-D-Ribose 1-phosphate (R01863, EC 2.4.2.1). Catalysed by purine-nucleoside phosphorylase: IT072_05750.
- Thiamin monophosphate <=> Thiamine. Thiamin monophosphate + H2O <=> Thiamine + Orthophosphate (R02135, EC 3.1.3.1, 3.1.3.100). Catalysed by alkaline phosphatase: phoA; ribosome biogenesis GTPase / thiamine phosphate phosphatase: rsgA (IT072_06185).
- N-Carbamoyl-L-aspartate <=> (S)-Dihydroorotate. (S)-Dihydroorotate + H2O <=> N-Carbamoyl-L-aspartate (R01993, EC 3.5.2.3). Catalysed by dihydroorotase: IT072_11635.
- Orotidine 5'-phosphate <=> UMP. Orotidine 5'-phosphate <=> UMP + CO2 (R00965, EC 4.1.1.23). Catalysed by orotidine-5'-phosphate decarboxylase: pyrF (IT072_11615).
- N-(5-Phospho-D-ribosyl)anthranilate <=> 1-(2-Carboxyphenylamino)-1-deoxy-D-ribulose 5-phosphate (R03509, EC 5.3.1.24). Catalysed by phosphoribosyl isomerase A: priA.
- 1-(2-Carboxyphenylamino)-1-deoxy-D-ribulose 5-phosphate <=> Indoleglycerol phosphate. 1-(2-Carboxyphenylamino)-1-deoxy-D-ribulose 5-phosphate <=> Indoleglycerol phosphate + CO2 + H2O (R03508, EC 4.1.1.48). Catalysed by indole-3-glycerol phosphate synthase: trpC (IT072_11535).
- Indoleglycerol phosphate <=> L-Tryptophan. L-Serine + Indoleglycerol phosphate <=> L-Tryptophan + D-Glyceraldehyde 3-phosphate + H2O (R02722, EC 4.2.1.20). Catalysed by tryptophan synthase alpha chain: IT072_11525.
- 2-Hydroxy-5-carboxymethylmuconate semialdehyde <=> 5-Carboxymethyl-2-hydroxymuconate. 2-Hydroxy-5-carboxymethylmuconate semialdehyde + NAD+ + H2O <=> 5-Carboxymethyl-2-hydroxymuconate + NADH + H+ (R04418, EC 1.2.1.60). Catalysed by 5-carboxymethyl-2-hydroxymuconic-semialdehyde dehydrogenase: hpaE (IT072_07190).
- GTP <=> (8S)-3',8-Cyclo-7,8-dihydroguanosine 5'-triphosphate. GTP + S-Adenosyl-L-methionine + Reduced acceptor <=> (8S)-3',8-Cyclo-7,8-dihydroguanosine 5'-triphosphate + 5'-Deoxyadenosine + L-Methionine + Acceptor (R09394, EC 4.1.99.22). Catalysed by GTP 3',8-cyclase: moaA (IT072_07810).
- L-Serine <=> Pyruvate. L-Serine <=> Pyruvate + Ammonia (R00220, EC 4.3.1.17). Catalysed by L-serine dehydratase: IT072_14345.
- UDP <=> UTP. ATP + UDP <=> ADP + UTP (R00156, EC 2.7.4.6). Catalysed by nucleoside-diphosphate kinase: ndk.
- CTP <=> CDP. ATP + CDP <=> ADP + CTP (R00570, EC 2.7.4.6). Catalysed by nucleoside-diphosphate kinase: ndk.
- L-Glutamate <=> L-Glutamyl 5-phosphate. ATP + L-Glutamate <=> ADP + L-Glutamyl 5-phosphate (R00239, EC 2.7.2.11). Catalysed by glutamate 5-kinase: proB (IT072_09945).
- (R)-2-Methylmalate <=> 2-Methylmaleate. (R)-2-Methylmalate <=> 2-Methylmaleate + H2O (R03896, EC 4.2.1.35). Catalysed by 3-isopropylmalate/(R)-2-methylmalate dehydratase large subunit: leuC; 3-isopropylmalate/(R)-2-methylmalate dehydratase small subunit: leuD.
- 2-Methylmaleate <=> D-erythro-3-Methylmalate. 2-Methylmaleate + H2O <=> D-erythro-3-Methylmalate (R03898, EC 4.2.1.35). Catalysed by 3-isopropylmalate/(R)-2-methylmalate dehydratase large subunit: leuC; 3-isopropylmalate/(R)-2-methylmalate dehydratase small subunit: leuD.
- Prephenate <=> Phenylpyruvate. Prephenate <=> Phenylpyruvate + H2O + CO2 (R01373, EC 4.2.1.51). Catalysed by prephenate dehydratase: pheA (IT072_01420).
- L-Glutamate <=> 4-Aminobutanoate. L-Glutamate <=> 4-Aminobutanoate + CO2 (R00261, EC 4.1.1.15). Catalysed by glutamate decarboxylase: IT072_17260.
- Isocitrate <=> Citrate. Citrate <=> Isocitrate (R01324, EC 4.2.1.3). Catalysed by aconitate hydratase A / 2-methylisocitrate dehydratase: acnA.
- L-Arogenate <=> L-Phenylalanine. L-Arogenate <=> L-Phenylalanine + H2O + CO2 (R00691, EC 4.2.1.51). Catalysed by prephenate dehydratase: pheA.
- Sphingosine 1-phosphate <=> Ethanolamine phosphate. Sphingosine 1-phosphate <=> Ethanolamine phosphate + Hexadecenal (R06516, EC 4.1.2.27). Catalysed by sphinganine-1-phosphate aldolase: IT072_08060.
- Starch <=> D-Glucose 1-phosphate. Starch + Orthophosphate <=> Amylose + D-Glucose 1-phosphate (R02111, EC 2.4.1.1). Catalysed by glycogen phosphorylase: glgP (IT072_09345); glycogen debranching enzyme: glgX (IT072_09385).
- UDP-N-acetyl-alpha-D-glucosamine <=> UDP-N-acetyl-D-mannosamine (R00420, EC 5.1.3.14). Catalysed by UDP-N-acetylglucosamine 2-epimerase (non-hydrolysing): wecB (IT072_03425).
- Hexadecanoic acid <=> Palmitoyl-CoA. ATP + Hexadecanoic acid + CoA <=> AMP + Palmitoyl-CoA + Diphosphate (R01280, EC 6.2.1.3). Catalysed by long-chain-fatty-acid---CoA ligase: IT072_14465.
- D-Ribose 5-phosphate + D-Glyceraldehyde 3-phosphate + L-Glutamine <=> Pyridoxal phosphate. D-Ribose 5-phosphate + D-Glyceraldehyde 3-phosphate + L-Glutamine <=> Pyridoxal phosphate + L-Glutamate + 3 H2O + Orthophosphate (R10089, EC 4.3.3.6). Catalysed by pyridoxal 5'-phosphate synthase pdxS subunit: pdxS (IT072_11795); pyridoxal 5'-phosphate synthase pdxT subunit: pdxT (IT072_11790).
- 2-Oxoadipate <=> Glutaryl-CoA. 2-Oxoadipate + CoA + NAD+ <=> Glutaryl-CoA + CO2 + NADH + H+ (R01933, EC 1.2.1.-). Catalysed by dihydrolipoyl dehydrogenase: lpdA.
- 3-Oxostearoyl-[acp] <=> (3R)-3-Hydroxyoctadecanoyl-[acyl-carrier protein]. 3-Oxostearoyl-[acp] + NADPH + H+ <=> (3R)-3-Hydroxyoctadecanoyl-[acyl-carrier protein] + NADP+ (R07763, EC 1.1.1.100). Catalysed by 3-oxoacyl-[acyl-carrier protein] reductase: IT072_08800, fabG, IT072_14475.
- Propanoyl-CoA <=> Propanoyl phosphate. Propanoyl-CoA + Orthophosphate <=> Propanoyl phosphate + CoA (R00921, EC 2.3.1.8). Catalysed by phosphate acetyltransferase: pta.
- Propanoyl-CoA <=> Enzyme N6-(S-propyldihydrolipoyl)lysine. Propanoyl-CoA + Enzyme N6-(dihydrolipoyl)lysine <=> CoA + Enzyme N6-(S-propyldihydrolipoyl)lysine (R10998, EC 2.3.1.168). Catalysed by 2-oxoisovalerate dehydrogenase E2 component (dihydrolipoyl transacylase): IT072_08010.
- L-Glutamate <=> L-Glutamine. L-Glutamine + H2O <=> L-Glutamate + Ammonia (R00256, EC 3.5.1.2, 6.3.5.5). Catalysed by glutaminase: glsA (IT072_17755); carbamoyl-phosphate synthase large subunit: carB; carbamoyl-phosphate synthase small subunit: carA; phosphoribosylformylglycinamidine synthase subunit PurQ / glutaminase: purQ.
- 2-Oxoglutarate <=> L-Glutamate. 2 L-Glutamate + NADP+ <=> L-Glutamine + 2-Oxoglutarate + NADPH + H+ (R00114, EC 1.4.1.13). Catalysed by glutamate synthase (NADPH) large chain: gltB.
- Pyridoxine <=> Pyridoxine phosphate. ATP + Pyridoxine <=> ADP + Pyridoxine phosphate (R01909, EC 2.7.1.35). Catalysed by pyridoxine kinase: pdxY (IT072_11805).
- L-Threonine <=> L-2-Amino-3-oxobutanoic acid. L-Threonine + NAD+ <=> L-2-Amino-3-oxobutanoic acid + NADH + H+ (R01465, EC 1.1.1.103). Catalysed by threonine 3-dehydrogenase: tdh (IT072_18695).
- Acetate <=> Acetyl adenylate. ATP + Acetate <=> Diphosphate + Acetyl adenylate (R00316, EC 6.2.1.1). Catalysed by acetyl-CoA synthetase: acs.
- Acetyl adenylate <=> Acetyl-CoA. Acetyl adenylate + CoA <=> AMP + Acetyl-CoA (R00236, EC 6.2.1.1). Catalysed by acetyl-CoA synthetase: acs.
- Acetaldehyde <=> Acetate. Acetaldehyde + NADP+ + H2O <=> Acetate + NADPH + H+ (R00711, EC 1.2.1.-). Catalysed by aldehyde dehydrogenase: IT072_07970.
- Pyruvate <=> Acetyl-CoA. Pyruvate + CoA + NAD+ <=> Acetyl-CoA + CO2 + NADH + H+ (R00209, EC 1.2.1.104). Catalysed by pyruvate dehydrogenase E1 component: aceE (IT072_10700); dihydrolipoyl dehydrogenase: lpdA; pyruvate dehydrogenase E2 component (dihydrolipoyllysine-residue acetyltransferase): sucB (IT072_12100).
- Pyruvate <=> (R)-Lactate. (R)-Lactate + Acceptor <=> Pyruvate + Reduced acceptor (R00297, EC 1.1.99.6). Catalysed by D-lactate dehydrogenase: IT072_14355.
- D-Alanine <=> D-Alanyl-D-alanine. ATP + 2 D-Alanine <=> ADP + Orthophosphate + D-Alanyl-D-alanine (R01150, EC 6.3.2.4). Catalysed by D-alanine-D-alanine ligase: IT072_20525.
- Pyruvate <=> Acetate. Pyruvate + Ubiquinone + H2O <=> Acetate + Ubiquinol + CO2 (R03145, EC 1.2.5.1). Catalysed by pyruvate dehydrogenase (quinone): poxB (IT072_16410).
- 3-Sulfino-L-alanine <=> Hypotaurine. 3-Sulfino-L-alanine <=> Hypotaurine + CO2 (R02466, EC 4.1.1.15). Catalysed by glutamate decarboxylase: IT072_17260.
- Taurine <=> L-Cysteate. L-Cysteate <=> Taurine + CO2 (R01682, EC 4.1.1.15). Catalysed by glutamate decarboxylase: IT072_17260.
- Phosphoenolpyruvate <=> Pyruvate. Nucleoside triphosphate + Pyruvate <=> NDP + Phosphoenolpyruvate (R02320, EC 2.7.1.40). Catalysed by pyruvate kinase: pyk.
